# Butanoate metabolism - Pseudarthrobacter sp. NIBRBAC000502770
KEGG pathway psnb00650
Organism: Pseudarthrobacter sp. NIBRBAC000502770 (Prokaryotes > Bacteria > Actinomycetota > Pseudarthrobacter)
Derived from the reference map by orthology, which does not show that the pathway is active here.
Only part of this genome's gene assignments is listed here.
Class: Metabolism > Carbohydrate metabolism

Reactions:
* 4-Aminobutanoate <=> Succinate semialdehyde. 4-Aminobutanoate + 2-Oxoglutarate <=> Succinate semialdehyde + L-Glutamate (R01648, EC 2.6.1.19). Catalysed by 4-aminobutyrate aminotransferase / (S)-3-amino-2-methylpropionate transaminase / 5-aminovalerate transaminase: gabT (NIBR502770_13005).
* Acetoacetate <=> Acetoacetyl-CoA. Succinyl-CoA + Acetoacetate <=> Succinate + Acetoacetyl-CoA (R00410, EC 2.8.3.5). Catalysed by 3-oxoacid CoA-transferase subunit A: NIBR502770_20640.
* Pyruvate => (S)-2-Acetolactate. (S)-2-Acetolactate + CO2 <=> 2 Pyruvate (R00226, EC 2.2.1.6). Catalysed by acetolactate synthase I/II/III large subunit: NIBR502770_09740; acetolactate synthase I/III small subunit: ilvN (NIBR502770_09735).
